# Non-homologous end-joining - Roseateles sp. L2-2
KEGG pathway rog03450
Organism: Roseateles sp. L2-2 (Prokaryotes > Bacteria > Betaproteobacteria > Roseateles)
Derived from the reference map by orthology, which does not show that the pathway is active here.
Only part of this genome's gene assignments is listed here.
Class: Genetic Information Processing > Replication and repair

Nonhomologous end joining (NHEJ) eliminates DNA double-strand breaks (DSBs) by direct ligation. NHEJ involves binding of the KU heterodimer to double-stranded DNA ends, recruitment of DNA-PKcs (MRX complex in yeast), processing of ends, and recruitment of the DNA ligase IV (LIG4)-XRCC4 complex, which brings about ligation. A recent study shows that bacteria accomplish NHEJ using just two proteins (Ku and DNA ligase), whereas eukaryotes require many factors. NHEJ repairs DSBs at all stages of the cell cycle, bringing about the ligation of two DNA DSBs without the need for sequence homology, and so is error-prone.

## Genes
- ligD (ACQZ13_17195): bifunctional non-homologous end joining protein LigD [K01971; EC 6.5.1.1]
